AGORA2 Blautia gnavus ERR1022310: Vitamin B2 metabolism
Organism: Blautia gnavus ERR1022310
3 reactions and 5 genes.

reaction | equation | compartment | EC | gene rule | PMID
GTP diphosphokinase | ATP + GTP -> AMP + Guanosine 3-diphosphate 5-triphosphate + H+ | cytosol | 2.7.6.5 | ERR1022310.contigs.RAST.CDS.2265 or (ERR1022310.contigs.RAST.CDS.2171 or ERR1022310.contigs.RAST.CDS.516 or ERR1022310.contigs.RAST.CDS.486) | -
Riboflavin Kinase | ATP + Riboflavin -> ADP + FMN + H+ | cytosol | 2.7.1.26 | ERR1022310.contigs.RAST.CDS.1760 and ERR1022310.contigs.RAST.CDS.1760 | -
FMN Adenylyltransferase | ATP + FMN + H+ -> FAD + Diphosphate | cytosol | 2.7.7.2 | ERR1022310.contigs.RAST.CDS.1760 and ERR1022310.contigs.RAST.CDS.1760 | -